L-phenylalanine degradation VI (Stickland reaction) in an organism or community that the file does not name
Subsystem of Rectum.out.p_ctg.gfa.seq.fa.len.linear.fa.bin.721 (ParkinsonLab/ChickenGIT_modeling), a genome-scale metabolic model of an organism or community that the file does not name. It holds 3 reactions and 1 gene.

1. L-Tryptophan:2-oxoglutarate aminotransferase, EC 2.6.1.1, 2.6.1.57, 2.6.1.27
   2-Oxoglutarate + L-Tryptophan <=> L-Glutamate + Indolepyruvate  (cytosol)
   Genes: sequence_2_1143315_1142176

2. L-Phenylalanine:2-oxoglutarate aminotransferase, EC 2.6.1.1, 2.6.1.57, 2.6.1.27
   2-Oxoglutarate + L-Phenylalanine <=> L-Glutamate + Phenylpyruvate  (cytosol)
   Genes: sequence_2_1143315_1142176

3. 5-Hydroxy-L-tryptophan:2-oxoglutarate aminotransferase, EC 2.6.1.1, 2.6.1.57, 2.6.1.27
   2-Oxoglutarate + 5-Hydroxy-L-tryptophan <=> L-Glutamate + 5-Hydroxyindolepyruvate  (cytosol)
   Genes: sequence_2_1143315_1142176